Gut microbiome atlas model msp_0087: D-Glutamine and D-glutamate metabolism
Organism: Lachnospira pectinoschiza (metagenomic species pangenome msp_0087)
3 reactions.
The model file names no subsystems; reactions are grouped by the subsystem or pathway that their identifiers have in BiGG, VMH, KEGG or MetaCyc, so a group may be only a fragment of its pathway.

1. L-Glutamate racemase (rxn00193), EC 5.1.1.3
   L-Glutamate <-> D-Glutamate  (cytosol)

2. UDP-N-acetylmuramoyl-L-alanine:D-glutamate ligase(ADP-forming) (rxn02008), EC 6.3.2.9
   ATP + D-Glutamate + UDP-N-acetylmuramoyl-L-alanine -> ADP + Phosphate + H+ + UDP-N-acetylmuramoyl-L-alanyl-D-glutamate  (cytosol)

3. UDP-N-acetylmuramate:L-alanine ligase (ADP-forming) (rxn02286), EC 6.3.2.8
   ATP + L-Alanine + UDP-MurNAc -> ADP + Phosphate + H+ + UDP-N-acetylmuramoyl-L-alanine  (cytosol)